Gut microbiome atlas model msp_0207, a genome-scale metabolic model of [Roseburia] sp. CAG:380 (metagenomic species pangenome msp_0207): subsystems with one or two reactions
The model file names no subsystems; reactions are grouped by the subsystem or pathway that their identifiers have in BiGG, VMH, KEGG or MetaCyc, so a group may be only a fragment of its pathway.

(aminomethyl)phosphonate degradation
1. Pyrophosphate phosphohydrolase, EC 3.6.1.1
   H2O + PPi -> 2 Phosphate + 2 H+  (cytosol)

Taurine and hypotaurine metabolism
1. Acetyl-CoA:orthophosphate acetyltransferase, EC 2.3.1.8
   Phosphate + Acetyl-CoA + H+ <-> CoA + Acetylphosphate  (cytosol)
2. ATP:acetate phosphotransferase, EC 2.7.2.1, 2.7.2.15
   ADP + Acetylphosphate -> ATP + Acetate + H+  (cytosol)

superoxide radicals degradation
1. Superoxide:superoxide oxidoreductase, EC 1.15.1.1
   2 O2- -> O2 + H2O2  (cytosol)

glucose and glucose-1-phosphate degradation
1. D-Glucose-1-phosphate phosphohydrolase, EC 3.1.3.10
   H2O + Glucose-1-phosphate -> Phosphate + D-Glucose + H+  (cytosol)

D-Alanine metabolism
1. L-Alanine racemase, EC 5.1.1.1
   L-Alanine <-> D-Alanine  (cytosol)
2. D-AlanineD-Alanine ligase (ADP-forming), EC 6.3.2.4
   ATP + 2 D-Alanine -> ADP + Phosphate + H+ + Ala-Ala  (cytosol)

Synthesis and degradation of ketone bodies
1. Succinyl-CoA:3-oxo-acid CoA-transferase, EC 2.8.3.5
   Succinyl-CoA + Acetoacetate <-> Succinate + Acetoacetyl-CoA  (cytosol)
2. (S)-3-Hydroxy-3-methylglutaryl-CoA acetoacetyl-CoA-lyase, EC 2.3.3.10, 4.1.3.5
   H2O + Acetyl-CoA + Acetoacetyl-CoA -> CoA + H+ + HMG-CoA  (cytosol)

superpathway of chorismate metabolism
1. GTP 7,8-8,9-dihydrolase, EC 3.5.4.16
   H2O + GTP -> Formate + H+ + 7,8-Dihydroneopterin 3'-triphosphate  (cytosol)

S-methyl-5-thio-alpha-D-ribose 1-phosphate degradation II
1. O-Acetyl-L-homoserine acetate-lyase (adding methanethiol), EC 2.5.1.49, 4.2.99.10
   MTTL + O-Acetyl-L-homoserine -> Acetate + L-Methionine + H+  (cytosol)

Fatty acid elongation
1. Acetyl-CoA:acetyl-CoA C-acetyltransferase, EC 2.3.1.9, 2.3.1.16
   CoA + 3-Oxohexanoyl-CoA -> Acetyl-CoA + Butyryl-CoA  (cytosol)

Toluene degradation
1. 4-hydroxybenzaldehyde:NAD+ oxidoreductase, EC 1.2.1.28, 1.2.1.64, 1.2.1.67
   H2O + NAD + p-Hydroxybenzaldehyde -> NADH + 2 H+ + 4-Hydroxybenzoate  (cytosol)

superpathway of (Kdo)2-lipid A biosynthesis
1. D-Arabinose-5-phosphate ketol-isomerase, EC 5.3.1.13
   D-Arabinose5-phosphate <-> D-Ribulose5-phosphate  (cytosol)

succinoglycan biosynthesis
1. UDP galactose:undecaprenyl-phosphate galactose phosphotransferase, EC 2.7.8.6
   UDP-galactose + Undecaprenylphosphate <-> UMP + alpha-D-Galactosyl-diphosphoundecaprenol  (cytosol)

D-arabinose degradation II
1. D-Arabinose ketol-isomerase, EC 5.3.1.3
   D-Arabinose <-> D-Ribulose  (cytosol)

sedoheptulose bisphosphate bypass
1. ATP:Sedoheptulose 7-phosphate 1-phosphotransferase, EC 2.7.1.11
   ATP + Sedoheptulose7-phosphate -> ADP + Sedoheptulose 1,7-bisphosphate  (cytosol)

L-lysine biosynthesis I
1. L-Aspartate-4-semialdehyde hydro-lyase (adding pyruvate and, EC 4.2.1.52
   Pyruvate + L-Aspartate4-semialdehyde -> 2 H2O + H+ + Dihydrodipicolinate  (cytosol)

C5-Branched dibasic acid metabolism
1. L-Citramalyl-CoA hydro-lyase, EC 4.2.1.56
   L-Citramalyl-CoA <-> H2O + Itaconyl-CoA  (cytosol)

Tyrosine metabolism
1. 4-Hydroxyphenylacetate:CoA ligase (AMP-forming), EC 6.2.1.30, 6.2.1.-
   ATP + CoA + H+ + 4-Hydroxyphenylacetate -> PPi + AMP + 4-Hydroxyphenylacetyl-CoA  (cytosol)
2. 3,4-Dihydroxyphenylethyleneglycol:NAD+ oxidoreductase, EC 1.1.1.1
   NADH + H+ + 3,4-Dihydroxymandelaldehyde -> NAD + 3,4-Dihydroxyphenylethyleneglycol  (cytosol)

methylglyoxal degradation VI
1. (R)-Propane-1,2-diol:NAD+ oxidoreductase, EC 1.1.1.77
   NADH + H+ + D-Lactaldehyde -> NAD + (R)-1,2-Propanediol  (cytosol)

Tryptophan metabolism
1. 3-Indoleacetonitrile aminohydrolase, EC 3.5.5.1
   2 H2O + 3-Indoleacetonitrile <-> NH3 + Indoleacetate  (cytosol)

superpathway of seleno-compound metabolism
1. O3-Acetyl-L-serine acetate-lyase (adding hydrogen sulfide), EC 2.5.1.47
   O-Acetyl-L-serine + Selenide <-> Acetate + H+ + Selenocysteine  (cytosol)

Caprolactam degradation
1. epsilon-Caprolactone lactonohydrolase, EC 3.1.1.17
   H2O + 2-Oxepanone -> H+ + 6-Hydroxyhexanoate  (cytosol)
2. dicarboxylate acyl-coa dehydrogenase (c6:0), EC 1.3.99.-
   FADH2 + 5-Carboxy-2-pentenoyl-CoA -> FAD + Adipyl-CoA  (cytosol)

D-Arginine and D-ornithine metabolism
1. D-threo-2,4-diaminopentanoate:NADP+ oxidoreductase(phosphorylating), EC 1.2.1.12, 1.4.1.12
   H2O + NADP + 2,4-Diaminopentanoate <-> NADPH + NH3 + H+ + 2-Amino-4-oxopentanoate  (cytosol)

lactose degradation II
1. 3-Ketolactose galactohydrolase, EC 3.2.1.23
   H2O + 3-Ketolactose -> beta-D-Glucose + 3-Keto-beta-D-galactose  (cytosol)

Phenylpropanoid biosynthesis
1. beta-D-Glucosyl-2-coumarinate glucohydrolase, EC 3.2.1.21
   H2O + beta-D-Glucosyl-2-coumarinate -> D-Glucose + 2-Coumarinate  (cytosol)
2. S-adenosyl-L-methionine:caffeoyl-CoA 3-O-methyltransferase, EC 2.1.1.104
   S-Adenosyl-L-methionine + 5-Hydroxyferuloyl-CoA <-> S-Adenosyl-homocysteine + H+ + Sinapoyl-CoA  (cytosol)

Styrene degradation
1. 2-Hydroxy-6-oxoocta-2,4,7-trienoate formylhydrolase, EC 3.7.1.9
   H2O + 2-Hydroxy-6-oxoocta-2,4,7-trienoate -> H+ + Acrylate + Oxopent-4-enoate  (cytosol)
2. phenylacetonitrile aminohydrolase, EC 3.5.5.1
   NH3 + PACT -> 2 H2O + H+ + Benzyl cyanide  (cytosol)

poly(ribitol phosphate) wall teichoic acid biosynthesis I (B. subtilis)
1. UDP-N-acetyl-D-mannosamine:N-acetyl-beta-D-, EC 2.4.1.187
   UDP-N-acetyl-D-mannosamine + Undecaprenyl diphospho N-acetyl-glucosamine <-> UDP + N-Acetyl-beta-D-mannosaminyl-1,4-N-acetyl-D- glucosaminyldiphosphoundecaprenol  (cytosol)

acetyl-CoA fermentation to butanoate II
1. (S)-3-Hydroxybutanoyl-CoA:NADP+ oxidoreductase, EC 1.1.1.157
   NADPH + H+ + Acetoacetyl-CoA -> NADP + 3-Hydroxybutanoyl-CoA  (cytosol)

Butirosin and neomycin biosynthesis
1. FMNH2:NAD+ oxidoreductase, EC 1.5.1.29
   NADH + FMN + H+ -> NAD + FMNH2  (cytosol)
2. FMNH2:NADP+ oxidoreductase, EC 1.5.1.29
   NADPH + FMN + H+ -> NADP + FMNH2  (cytosol)

Xylene degradation
1. 2-Hydroxy-5-methyl-cis,cis-muconic-semialdehyde formylhydrolase, EC 3.7.1.9
   H2O + 2-Hydroxy-5-methyl-cis,cis-muconic semialdehyde -> Formate + H+ + 2-Hydroxy-cis-hex-2,4-dienoate  (cytosol)

Biosynthesis of ansamycins
1. sedoheptulose-7-phosphate:D-glyceraldehyde-3-phosphate, EC 2.2.1.1
   ribose-5-phosphate + Aminofructose 6-phosphate -> Sedoheptulose7-phosphate + Iminoerythrose 4-phosphate  (cytosol)

Naphthalene degradation
1. alcohol:NAD+ oxidoreductase, EC 1.1.1.1
   NADH + H+ + 1-Naphthaldehyde -> NAD + 1-Naphthalenemethanol  (cytosol)
2. alcohol:NAD+ oxidoreductase, EC 1.1.1.1
   NADH + H+ + 2-Naphthaldehyde -> NAD + (2-Naphthyl)methanol  (cytosol)

Metabolism of xenobiotics by cytochrome P450
1. 1,2-Dihydronaphthalene-1,2-diol dehydrogenase, EC 1.3.1.20
   NADP + 1,2-Dihydronaphthalene-1,2-diol -> NADPH + H+ + 1,2-Naphthalenediol  (cytosol)

adenosylcobalamin biosynthesis II (aerobic)
1. S-adenosyl-L-methionine:precorrin-1 C-methyltransferase, EC 2.1.1.107
   S-Adenosyl-homocysteine + H+ + Precorrin 2 -> S-Adenosyl-L-methionine + Precorrin 1  (cytosol)
2. S-adenosyl-L-methionine:uroporphyrinogen-III C-methyltransferase, EC 2.1.1.107
   S-Adenosyl-homocysteine + H+ + Precorrin 1 -> S-Adenosyl-L-methionine + UroporphyrinogenIII  (cytosol)

superpathway of L-arginine and L-ornithine degradation
1. rxn05118, EC 2.6.1.82
   4-Aminobutanal -> H2O + 1-Pyrroline  (cytosol)

long-chain fatty acid activation
1. fatty-acid--CoA ligase (tetradecanoate), EC 6.2.1.3
   ATP + CoA + H+ + Myristic acid -> PPi + AMP + Myristoyl-CoA  (cytosol)

N-Glycan biosynthesis
1. GDPmannose:dolichyl-phosphate O-beta-D-mannosyltransferase, EC 2.4.1.83
   GDP-mannose + Dolichyl phosphate <-> GDP + Dolichyl phosphate D-mannose  (cytosol)

S-adenosyl-L-methionine cycle I
1. S-(5-deoxy-D-ribos-5-yl)-L-homocysteine homocysteine-lyase, EC 4.4.1.21
   S-Ribosylhomocysteine -> Homocysteine + 4-5-dihydroxy-2-3-pentanedione  (cytosol)

Ether lipid metabolism
1. Acetyl-CoA:1-alkyl-sn-glycero-3-phosphate 2-O-acetyltransferase, EC 2.3.1.51
   Acyl-CoA + 1-Alkyl-sn-glycero-3-phosphate -> CoA + 2-Acyl-1-alkyl-sn-glycero-3-phosphate  (cytosol)
2. Plasmenylethanolamine ethanolamine phosphohydrolase, EC 3.1.4.3
   H2O + H+ + Plasmenylethanolamine -> Phosphoethanolamine + 1-Alkenyl-2-acylglycerol  (cytosol)

Glycosphingolipid biosynthesis - ganglio series
1. N-Acetyl-D-galactosaminyl-(N-acetylneuraminyl)-D-galactosyl-D-, EC 3.2.1.52
   H2O + GM2 -> N-Acetyl-D-chondrosamine + GM3  (cytosol)

UREA CYCLE
1. rxn07456, EC 6.3.5.5
   2 ATP + NH3 + H2CO3 -> 2 ADP + Phosphate + H+ + Carbamoylphosphate  (cytosol)

vancomycin resistance I
1. D-Ala-D-Ala dipeptidase, EC 3.4.13.22, 3.4.17.14
   H2O + Ala-Ala <-> 2 D-Alanine  (cytosol)

Biosynthesis of unsaturated fatty acids
1. rxn07573, EC 1.1.1.-
   NADPH + H+ + 3-Oxostearoyl-CoA -> NADP + 3-Hydroxystearoyl-CoA  (cytosol)

Lipoic acid metabolism
1. ATP:lipoate adenylyltransferase, EC 2.7.7.63
   ATP + H+ + Lipoate <-> PPi + Lipoyl-AMP  (cytosol)
2. rxn07585, EC 2.7.7.63
   Lipoyl-AMP + Apoprotein -> AMP + H+ + Protein N6-(lipoyl)lysine  (cytosol)

heptadecane biosynthesis
1. acyl-[acyl-carrier-protein] synthetase  (n-C18:0), EC 6.2.1.20
   ATP + H+ + ocdca + ACP <-> PPi + AMP + Octadecanoyl-ACP  (cytosol)

9-decynoate biosynthesis
1. acyl-[acyl-carrier-protein] synthetase  (n-C10:0), EC 6.2.1.20
   ATP + H+ + Decanoate + ACP <-> PPi + AMP + Decanoyl-ACP  (cytosol)

superpathway of fatty acid biosynthesis II (plant)
1. enoyl-[acyl-carrier-protein] reductase (NADH) (n-C16:0), EC 1.3.1.9
   NADH + H+ + (2E)-Hexadecenoyl-[acp] -> NAD + Palmitoyl-ACP  (cytosol)

superpathway of branched chain amino acid biosynthesis
1. ketol-acid reductoisomerase (2-Acetolactate), EC 1.1.1.86
   NADPH + H+ + 2-Aceto-2-hydroxybutanoate -> NADP + 2,3-Dihydroxy-3-methylvalerate  (cytosol)

spermine and spermidine degradation I
1. Spermidine acetyltransferase, EC 2.3.1.57
   Acetyl-CoA + Spermidine -> CoA + H+ + N1-Acetylspermidine  (cytosol)

superpathway of phospholipid biosynthesis I (bacteria)
1. stearoyl-glycerol-3-phosphate O-acyltransferase, EC 2.3.1.15
   Glycerol-3-phosphate + strcoa -> CoA + 1-octadecanoyl-sn-glycerol 3-phosphate  (cytosol)

fructoselysine and psicoselysine degradation
1. rxn11510, EC 2.7.1.-
   ATP + fructoselysine -> ADP + Fructoselysine 6-phosphate  (cytosol)

Flavone and flavonol biosynthesis
1. beta-D-glucuronoside glucuronosohydrolase, EC 3.2.1.31
   H2O + Luteolin 7-O-[beta-D-glucuronosyl-(1->2)-beta-D-glucuronide]-4'-O-beta-D- glucuronide -> Glucuronate + Luteolin 7-O-beta-D-diglucuronide  (cytosol)

sulfide oxidation III (persulfide dioxygenase)
1. S-sulfanylglutathione:oxygen oxidoreductase, EC 1.13.11.18
   H2O + O2 + S-Sulfanylglutathione -> GSH + Sulfite  (cytosol)

Chloroalkane and chloroalkene degradation
1. trans-3-Chloro-2-propene-1-ol:NAD+ oxidoreductase, EC 1.1.1.1
   NAD + trans-3-Chloro-2-propene-1-ol <-> NADH + H+ + 3-Chloroallyl aldehyde  (cytosol)
2. cis-3-Chloro-2-propene-1-ol:NAD+ oxidoreductase, EC 1.1.1.1
   NAD + cis-3-Chloro-2-propene-1-ol <-> NADH + H+ + cis-3-Chloroallyl aldehyde  (cytosol)

ketogluconate metabolism
1. 2-dehydro-L-idonate:NADP+ 5-oxidoreductase, EC 1.1.1.274
   NADP + L-Sorbosonate <-> NADPH + H+ + 2,5-diketo-D-gluconate  (cytosol)

Limonene and pinene degradation
1. 4-isopropenyl-7-methyloxepan-2-one lactonohydrolase, EC 3.1.1.83
   H2O + (4S,7R)-4-Isopropenyl-7-methyl-2-oxo-oxepanone -> (3S)-6-Hydroxy-3-isopropenyl-heptanoate  (cytosol)

ATP biosynthesis
1. ATP synthase (four protons for one ATP) (periplasm), EC 3.6.3.14, 7.1.2.2
   ADP [cytosol] + Phosphate [cytosol] + 4 H+ [extracellularC] -> H2O [cytosol] + ATP [cytosol] + 3 H+ [cytosol]

L-leucine degradation I
1. 4-Methyl-2-oxopentanoate:NAD+ oxidoreductase, EC 1.2.1.25
   ADP + Phosphate + Isovaleryl-CoA -> ATP + CoA + Isovaleric acid  (cytosol)